Thiamine metabolism in an organism or community that the file does not name
Subsystem of Cetobacterium_A_sp__NWS_MAG_00009__testmultiplegenomes_RAST_fbamodel_SEED_model (TheMEMOLab/SalmonMicrobialGenomeAtlas_SMGA), a genome-scale metabolic model of an organism or community that the file does not name. It holds 4 reactions and 4 genes.
The model file names no subsystems; reactions are grouped by the subsystem or pathway that their identifiers have in BiGG, VMH, KEGG or MetaCyc, so a group may be only a fragment of its pathway.

- ATP + Toxopyrimidine => ADP + H+ + 4-Amino-5-phosphomethyl-2-methylpyrimidine in the cytosol_0. ATP:4-amino-5-hydroxymethyl-2-methylpyrimidine 5-phosphotransferase (EC 2.7.1.49), encoded by Cetobacterium_A_sp._NWS_MAG_00009__testmultiplegenomes.RAST.CDS.173 or Cetobacterium_A_sp._NWS_MAG_00009__testmultiplegenomes.RAST.CDS.619.
- ATP + H+ + 4-Amino-5-phosphomethyl-2-methylpyrimidine => ADP + 4-Amino-2-methyl-5-diphosphomethylpyrimidine in the cytosol_0. ATP:4-amino-2-methyl-5-phosphomethylpyrimidine phosphotransferase (EC 2.7.4.7), encoded by Cetobacterium_A_sp._NWS_MAG_00009__testmultiplegenomes.RAST.CDS.619 or Cetobacterium_A_sp._NWS_MAG_00009__testmultiplegenomes.RAST.CDS.173.
- Pyruvate + H+ + Glyceraldehyde3-phosphate => CO2 + 1-deoxy-D-xylulose5-phosphate in the cytosol_0. 1-Deoxy-D-xylulose-5-phosphate pyruvate-lyase (carboxylating) (EC 2.2.1.7), encoded by Cetobacterium_A_sp._NWS_MAG_00009__testmultiplegenomes.RAST.CDS.835 or Cetobacterium_A_sp._NWS_MAG_00009__testmultiplegenomes.RAST.CDS.454.
- ATP + Thiamin => TPP + AMP + H+ in the cytosol_0. ATP thiamine diphosphotransferase (EC 2.7.6.2), encoded by unknown gene.

Genes: Cetobacterium_A_sp._NWS_MAG_00009__testmultiplegenomes.RAST.CDS.173, Cetobacterium_A_sp._NWS_MAG_00009__testmultiplegenomes.RAST.CDS.619, Cetobacterium_A_sp._NWS_MAG_00009__testmultiplegenomes.RAST.CDS.835, Cetobacterium_A_sp._NWS_MAG_00009__testmultiplegenomes.RAST.CDS.454